Glyoxylate and dicarboxylate metabolism in Bacteroides uniformis ATCC 8492
Subsystem of AGORA 1.03 Bacteroides uniformis ATCC 8492, a genome-scale metabolic model of Bacteroides uniformis ATCC 8492. It holds 6 reactions and 3 genes.

- glycolaldehyde + H2O + NAD+ -> glycolate + 2 H+ + NADH in the cytosol. Glycolaldehyde Dehydrogenase (EC 1.2.1.21), no gene assigned.
- glycolate + NAD+ <-> glyoxylate + H+ + NADH in the cytosol. Glycolate dehydrogenase (NAD), no gene assigned.
- 2 glyoxylate + H+ -> 2-Hydroxy-3-oxopropanoate + CO2 in the cytosol. glyoxalate carboligase (EC 4.1.1.47), no gene assigned.
- 2-Hydroxy-3-oxopropanoate + H+ + NADH <-> D-glycerate + NAD+ in the cytosol. tartronate semialdehyde reductase (EC 1.1.1, 1.1.1.60), no gene assigned.
- H+ + (S)-lactaldehyde + NADH <-> (S)-propane-1,2-diol + NAD+ in the cytosol. lacaldehyde reductase (S-propane-1,2-diol forming) (EC 1.1.1.77), encoded by 411479.1.peg.708.
- 2-phosphonatoglycolate(3-) + H2O -> glycolate + phosphate in the cytosol. Phosphoglycolate Phosphatase (EC 3.1.3.18), encoded by 411479.1.peg.195 or 411479.1.peg.2636.

Genes: 411479.1.peg.708, 411479.1.peg.195, 411479.1.peg.2636